A KEGG organism pathway
Organism: Halomonas sp. SF2003 (Prokaryotes > Bacteria > other Gammaproteobacteria > Halomonas) (part 1 of 2)
Projected from a reference pathway through KEGG orthologs, so not all of it need apply to this organism.

Reaction sequence 1
Step 1: Pyruvate <=> (S)-2-Acetolactate. (S)-2-Acetolactate + CO2 <=> 2 Pyruvate (R00226, EC 2.2.1.6). Catalysed by acetolactate synthase I/II/III large subunit: C8233_01435, C8233_01515, C8233_12360; acetolactate synthase I/III small subunit: C8233_12365.
Step 2: (S)-2-Acetolactate <=> 3-Hydroxy-3-methyl-2-oxobutanoic acid (R05071, EC 1.1.1.86). Catalysed by ketol-acid reductoisomerase: C8233_12375.
Step 3: 3-Hydroxy-3-methyl-2-oxobutanoic acid <=> (R)-2,3-Dihydroxy-3-methylbutanoate. (R)-2,3-Dihydroxy-3-methylbutanoate + NADP+ <=> 3-Hydroxy-3-methyl-2-oxobutanoic acid + NADPH + H+ (R04440, EC 1.1.1.86). Catalysed by ketol-acid reductoisomerase: C8233_12375.
  Alternative to steps 2-3: (S)-2-Acetolactate => (R)-2,3-Dihydroxy-3-methylbutanoate. (R)-2,3-Dihydroxy-3-methylbutanoate + NADP+ <=> (S)-2-Acetolactate + NADPH + H+ (R04439, EC 1.1.1.86). Catalysed by ketol-acid reductoisomerase: C8233_12375.
Step 4: (R)-2,3-Dihydroxy-3-methylbutanoate <=> 3-Methyl-2-oxobutanoic acid. (R)-2,3-Dihydroxy-3-methylbutanoate <=> 3-Methyl-2-oxobutanoic acid + H2O (R04441, EC 4.2.1.9). Catalysed by dihydroxy-acid dehydratase: C8233_15745.
Step 5: 3-Methyl-2-oxobutanoic acid <=> L-Valine. L-Valine + 2-Oxoglutarate <=> 3-Methyl-2-oxobutanoic acid + L-Glutamate (R01214, EC 2.6.1.42). Catalysed by branched-chain amino acid aminotransferase: C8233_09760.
Step 6: New starting compound: 2-Oxobutanoate <=> (S)-2-Aceto-2-hydroxybutanoate. Pyruvate + 2-Oxobutanoate <=> (S)-2-Aceto-2-hydroxybutanoate + CO2 (R08648, EC 2.2.1.6). Catalysed by acetolactate synthase I/II/III large subunit: C8233_01435, C8233_01515, C8233_12360; acetolactate synthase I/III small subunit: C8233_12365.
Step 7: (S)-2-Aceto-2-hydroxybutanoate <=> (R)-3-Hydroxy-3-methyl-2-oxopentanoate (R05069, EC 1.1.1.86). Catalysed by ketol-acid reductoisomerase: C8233_12375.
Step 8: (R)-3-Hydroxy-3-methyl-2-oxopentanoate <=> (R)-2,3-Dihydroxy-3-methylpentanoate. (R)-2,3-Dihydroxy-3-methylpentanoate + NADP+ <=> (R)-3-Hydroxy-3-methyl-2-oxopentanoate + NADPH + H+ (R05068, EC 1.1.1.86). Catalysed by ketol-acid reductoisomerase: C8233_12375.
Step 9: (R)-2,3-Dihydroxy-3-methylpentanoate <=> (S)-3-Methyl-2-oxopentanoic acid. (R)-2,3-Dihydroxy-3-methylpentanoate <=> (S)-3-Methyl-2-oxopentanoic acid + H2O (R05070, EC 4.2.1.9). Catalysed by dihydroxy-acid dehydratase: C8233_15745.
Step 10: (S)-3-Methyl-2-oxopentanoic acid <=> L-Isoleucine. L-Isoleucine + 2-Oxoglutarate <=> (S)-3-Methyl-2-oxopentanoic acid + L-Glutamate (R02199, EC 2.6.1.42). Catalysed by branched-chain amino acid aminotransferase: C8233_09760.

Reaction sequence 2
Step 1: 5-Phospho-alpha-D-ribose 1-diphosphate <=> 1-(5-Phospho-D-ribosyl)-ATP. 1-(5-Phospho-D-ribosyl)-ATP + Diphosphate <=> ATP + 5-Phospho-alpha-D-ribose 1-diphosphate (R01071, EC 2.4.2.17). Catalysed by ATP phosphoribosyltransferase: C8233_07580; ATP phosphoribosyltransferase regulatory subunit: C8233_05710.
Step 2: 1-(5-Phospho-D-ribosyl)-ATP <=> Phosphoribosyl-AMP. 1-(5-Phospho-D-ribosyl)-ATP + H2O <=> Phosphoribosyl-AMP + Diphosphate (R04035, EC 3.6.1.31). Catalysed by phosphoribosyl-ATP pyrophosphohydrolase: C8233_13100.
Step 3: Phosphoribosyl-AMP <=> 5-(5-Phospho-D-ribosylaminoformimino)-1-(5-phosphoribosyl)-imidazole-4-carboxamide. Phosphoribosyl-AMP + H2O <=> 5-(5-Phospho-D-ribosylaminoformimino)-1-(5-phosphoribosyl)-imidazole-4-carboxamide (R04037, EC 3.5.4.19). Catalysed by phosphoribosyl-AMP cyclohydrolase: C8233_02240.
Step 4: 5-(5-Phospho-D-ribosylaminoformimino)-1-(5-phosphoribosyl)-imidazole-4-carboxamide <=> N-(5'-Phospho-D-1'-ribulosylformimino)-5-amino-1-(5''-phospho-D-ribosyl)-4-imidazolecarboxamide (R04640, EC 5.3.1.16). Catalysed by phosphoribosylformimino-5-aminoimidazole carboxamide ribotide isomerase: hisA (C8233_10160).
Step 5: N-(5'-Phospho-D-1'-ribulosylformimino)-5-amino-1-(5''-phospho-D-ribosyl)-4-imidazolecarboxamide <=> D-erythro-1-(Imidazol-4-yl)glycerol 3-phosphate. N-(5'-Phospho-D-1'-ribulosylformimino)-5-amino-1-(5''-phospho-D-ribosyl)-4-imidazolecarboxamide + L-Glutamine <=> D-erythro-1-(Imidazol-4-yl)glycerol 3-phosphate + 1-(5'-Phosphoribosyl)-5-amino-4-imidazolecarboxamide + L-Glutamate (R04558, EC 4.3.2.10). Catalysed by imidazole glycerol-phosphate synthase subunit HisF: C8233_10165; imidazole glycerol-phosphate synthase subunit HisH: C8233_10155.
Step 6: D-erythro-1-(Imidazol-4-yl)glycerol 3-phosphate <=> 3-(Imidazol-4-yl)-2-oxopropyl phosphate. D-erythro-1-(Imidazol-4-yl)glycerol 3-phosphate <=> 3-(Imidazol-4-yl)-2-oxopropyl phosphate + H2O (R03457, EC 4.2.1.19). Catalysed by imidazoleglycerol-phosphate dehydratase: C8233_10150.
Step 7: 3-(Imidazol-4-yl)-2-oxopropyl phosphate <=> L-Histidinol phosphate. L-Histidinol phosphate + 2-Oxoglutarate <=> 3-(Imidazol-4-yl)-2-oxopropyl phosphate + L-Glutamate (R03243, EC 2.6.1.9). Catalysed by histidinol-phosphate aminotransferase: C8233_04040, C8233_10220, C8233_10770.
Step 8: L-Histidinol phosphate <=> L-Histidinol. L-Histidinol phosphate + H2O <=> L-Histidinol + Orthophosphate (R03013, EC 3.1.3.15). Catalysed by histidinol-phosphatase: C8233_15065, C8233_15310.
Step 9: L-Histidinol <=> L-Histidinal. L-Histidinol + NAD+ <=> L-Histidinal + NADH + H+ (R03012, EC 1.1.1.23). Catalysed by histidinol dehydrogenase: hisD (C8233_07575).
Step 10: L-Histidinal <=> L-Histidine. L-Histidinal + H2O + NAD+ <=> L-Histidine + NADH + H+ (R01163, EC 1.1.1.23). Catalysed by histidinol dehydrogenase: hisD.

Reaction sequence 3
Step 1: GTP <=> 2,5-Diamino-6-(5-phospho-D-ribosylamino)pyrimidin-4(3H)-one. GTP + 4 H2O <=> Formate + 2,5-Diamino-6-(5-phospho-D-ribosylamino)pyrimidin-4(3H)-one + 2 Orthophosphate (R00425, EC 3.5.4.25). Catalysed by GTP cyclohydrolase II: ribA (C8233_10870); 3,4-dihydroxy 2-butanone 4-phosphate synthase / GTP cyclohydrolase II: ribB (C8233_15705).
Step 2: 2,5-Diamino-6-(5-phospho-D-ribosylamino)pyrimidin-4(3H)-one <=> 5-Amino-6-(5'-phosphoribosylamino)uracil. 2,5-Diamino-6-(5-phospho-D-ribosylamino)pyrimidin-4(3H)-one + H2O <=> 5-Amino-6-(5'-phosphoribosylamino)uracil + Ammonia (R03459, EC 3.5.4.26). Catalysed by diaminohydroxyphosphoribosylaminopyrimidine deaminase / 5-amino-6-(5-phosphoribosylamino)uracil reductase: ribD (C8233_15700).
Step 3: 5-Amino-6-(5'-phosphoribosylamino)uracil <=> 5-Amino-6-(5'-phospho-D-ribitylamino)uracil. 5-Amino-6-(5'-phospho-D-ribitylamino)uracil + NADP+ <=> 5-Amino-6-(5'-phosphoribosylamino)uracil + NADPH + H+ (R03458, EC 1.1.1.193). Catalysed by diaminohydroxyphosphoribosylaminopyrimidine deaminase / 5-amino-6-(5-phosphoribosylamino)uracil reductase: ribD.
Step 4: 5-Amino-6-(5'-phospho-D-ribitylamino)uracil <=> 5-Amino-6-(1-D-ribitylamino)uracil. 5-Amino-6-(5'-phospho-D-ribitylamino)uracil + H2O <=> 5-Amino-6-(1-D-ribitylamino)uracil + Orthophosphate (R07280, EC 3.1.3.104). Catalysed by FMN hydrolase / 5-amino-6-(5-phospho-D-ribitylamino)uracil phosphatase: C8233_10605.
Step 5: New starting compound: D-Ribulose 5-phosphate <=> L-3,4-Dihydroxybutan-2-one 4-phosphate. D-Ribulose 5-phosphate <=> L-3,4-Dihydroxybutan-2-one 4-phosphate + Formate (R07281, EC 4.1.99.12). Catalysed by 3,4-dihydroxy 2-butanone 4-phosphate synthase / GTP cyclohydrolase II: ribB.
Step 6: 5-Amino-6-(1-D-ribitylamino)uracil + L-3,4-Dihydroxybutan-2-one 4-phosphate <=> 6,7-Dimethyl-8-(D-ribityl)lumazine. 5-Amino-6-(1-D-ribitylamino)uracil + L-3,4-Dihydroxybutan-2-one 4-phosphate <=> 6,7-Dimethyl-8-(D-ribityl)lumazine + 2 H2O + Orthophosphate (R04457, EC 2.5.1.78). Catalysed by 6,7-dimethyl-8-ribityllumazine synthase: C8233_15710.
Step 7: 6,7-Dimethyl-8-(D-ribityl)lumazine <=> Riboflavin. 2 6,7-Dimethyl-8-(D-ribityl)lumazine <=> Riboflavin + 5-Amino-6-(1-D-ribitylamino)uracil (R00066, EC 2.5.1.9). Catalysed by riboflavin synthase: C8233_16655.
Step 8: Riboflavin <=> FMN. ATP + Riboflavin <=> ADP + FMN (R00549, EC 2.7.1.26). Catalysed by riboflavin kinase / FMN adenylyltransferase: C8233_12225.
Step 9: FMN <=> FAD. ATP + FMN <=> Diphosphate + FAD (R00161, EC 2.7.7.2). Catalysed by riboflavin kinase / FMN adenylyltransferase: C8233_12225.

Reaction sequence 4
Step 1: Chorismate <=> 4-Hydroxybenzoate. 4-Hydroxybenzoate + Pyruvate <=> Chorismate (R01302, EC 4.1.3.40). Catalysed by chorismate lyase: C8233_11450.
Step 2: 4-Hydroxybenzoate + all-trans-Polyprenyl diphosphate <=> 4-Hydroxy-3-polyprenylbenzoate. all-trans-Polyprenyl diphosphate + 4-Hydroxybenzoate <=> 4-Hydroxy-3-polyprenylbenzoate + Diphosphate (R05000, EC 2.5.1.39). Catalysed by 4-hydroxybenzoate polyprenyltransferase: ubiA (C8233_11445).
Step 3: 4-Hydroxy-3-polyprenylbenzoate <=> 2-Polyprenylphenol. 2-Polyprenylphenol + CO2 <=> 4-Hydroxy-3-polyprenylbenzoate (R04985, EC 4.1.1.98). Catalysed by 4-hydroxy-3-polyprenylbenzoate decarboxylase: C8233_13030; flavin prenyltransferase: C8233_06990.
Step 4: 2-Polyprenylphenol <=> 2-Polyprenyl-6-hydroxyphenol. 2-Polyprenylphenol + NADPH + H+ + Oxygen <=> 2-Polyprenyl-6-hydroxyphenol + NADP+ + H2O (R08768, EC 1.14.13.240). Catalysed by 2-polyprenylphenol 6-hydroxylase: C8233_10980.
Step 5: 2-Polyprenyl-6-hydroxyphenol <=> 2-Polyprenyl-6-methoxyphenol. 2-Polyprenyl-6-hydroxyphenol + S-Adenosyl-L-methionine <=> 2-Polyprenyl-6-methoxyphenol + S-Adenosyl-L-homocysteine (R08769, EC 2.1.1.222). Catalysed by 2-polyprenyl-6-hydroxyphenyl methylase / 3-demethylubiquinone-9 3-methyltransferase: C8233_02415.
Step 6: 2-Polyprenyl-6-methoxyphenol <=> 2-Methoxy-6-all-trans-polyprenyl-1,4-benzoquinol. 2-Polyprenyl-6-methoxyphenol + Oxygen <=> 2-Methoxy-6-all-trans-polyprenyl-1,4-benzoquinol + H2O (R12658, EC 1.14.13.-). Catalysed by 2-octaprenyl-6-methoxyphenol hydroxylase: C8233_10985.
Step 7: 2-Methoxy-6-all-trans-polyprenyl-1,4-benzoquinol <=> 5-Methoxy-2-methyl-3-(all-trans-polyprenyl)benzene-1,4-diol. S-Adenosyl-L-methionine + 2-Methoxy-6-all-trans-polyprenyl-1,4-benzoquinol <=> S-Adenosyl-L-homocysteine + 5-Methoxy-2-methyl-3-(all-trans-polyprenyl)benzene-1,4-diol (R09737, EC 2.1.1.201). Catalysed by demethylmenaquinone methyltransferase / 2-methoxy-6-polyprenyl-1,4-benzoquinol methylase: C8233_13115.
Step 8: 5-Methoxy-2-methyl-3-(all-trans-polyprenyl)benzene-1,4-diol <=> 3-Demethylubiquinol. 5-Methoxy-2-methyl-3-(all-trans-polyprenyl)benzene-1,4-diol + Reduced acceptor + Oxygen <=> 3-Demethylubiquinol + Acceptor + H2O (R12067, EC 1.14.99.60). Catalysed by 3-demethoxyubiquinol 3-hydroxylase: C8233_09420.
Step 9: 3-Demethylubiquinol <=> Ubiquinol. S-Adenosyl-L-methionine + 3-Demethylubiquinol <=> S-Adenosyl-L-homocysteine + Ubiquinol (R12657, EC 2.1.1.64). Catalysed by 2-polyprenyl-6-hydroxyphenyl methylase / 3-demethylubiquinone-9 3-methyltransferase: C8233_02415.

Reaction sequence 5
Step 1: L-Glutamate <=> L-Glutamyl-tRNA(Glu). tRNA(Glu) + L-Glutamate + ATP <=> L-Glutamyl-tRNA(Glu) + Diphosphate + AMP (R05578, EC 6.1.1.17). Catalysed by glutamyl-tRNA synthetase: C8233_08590.
Step 2: L-Glutamyl-tRNA(Glu) <=> (S)-4-Amino-5-oxopentanoate. L-Glutamyl-tRNA(Glu) + NADPH + H+ <=> (S)-4-Amino-5-oxopentanoate + tRNA(Glu) + NADP+ (R04109, EC 1.2.1.70). Catalysed by glutamyl-tRNA reductase: C8233_07830.
Step 3: (S)-4-Amino-5-oxopentanoate <=> 5-Aminolevulinate. 5-Aminolevulinate <=> (S)-4-Amino-5-oxopentanoate (R02272, EC 5.4.3.8). Catalysed by glutamate-1-semialdehyde 2,1-aminomutase: hemL (C8233_11235).
Step 4: 5-Aminolevulinate <=> Porphobilinogen. 2 5-Aminolevulinate <=> Porphobilinogen + 2 H2O (R00036, EC 4.2.1.24). Catalysed by porphobilinogen synthase: C8233_13070.
Step 5: Porphobilinogen <=> Hydroxymethylbilane. 4 Porphobilinogen + H2O <=> Hydroxymethylbilane + 4 Ammonia (R00084, EC 2.5.1.61). Catalysed by hydroxymethylbilane synthase: C8233_10570.
Step 6: Hydroxymethylbilane <=> Uroporphyrinogen III. Hydroxymethylbilane <=> Uroporphyrinogen III + H2O (R03165, EC 4.2.1.75). Catalysed by uroporphyrinogen-III synthase: C8233_10565.
Step 7: Uroporphyrinogen III <=> Coproporphyrinogen III. Uroporphyrinogen III <=> Coproporphyrinogen III + 4 CO2 (R03197, EC 4.1.1.37). Catalysed by uroporphyrinogen decarboxylase: C8233_10865.
Step 8: Coproporphyrinogen III <=> Protoporphyrinogen IX. Coproporphyrinogen III + Oxygen <=> Protoporphyrinogen IX + 2 CO2 + 2 H2O (R03220, EC 1.3.3.3). Catalysed by coproporphyrinogen III oxidase: C8233_13965.
Step 9: Protoporphyrinogen IX => Protoporphyrin. Protoporphyrinogen IX + 3 Acceptor <=> Protoporphyrin + 3 Reduced acceptor (R12605, EC 1.3.99.-). Catalysed by protoporphyrinogen IX oxidase: hemJ (C8233_11245).
Step 10: Protoporphyrin <=> Heme. Protoporphyrin + Fe2+ <=> Heme + 2 H+ (R00310, EC 4.98.1.1). Catalysed by protoporphyrin/coproporphyrin ferrochelatase: C8233_09500.

Reaction sequence 6
Step 1: Phosphoenolpyruvate + D-Erythrose 4-phosphate <=> 2-Dehydro-3-deoxy-D-arabino-heptonate 7-phosphate. Phosphoenolpyruvate + D-Erythrose 4-phosphate + H2O <=> 2-Dehydro-3-deoxy-D-arabino-heptonate 7-phosphate + Orthophosphate (R01826, EC 2.5.1.54). Catalysed by 3-deoxy-7-phosphoheptulonate synthase: C8233_06495, C8233_13055.
Step 2: 2-Dehydro-3-deoxy-D-arabino-heptonate 7-phosphate <=> 3-Dehydroquinate. 2-Dehydro-3-deoxy-D-arabino-heptonate 7-phosphate <=> 3-Dehydroquinate + Orthophosphate (R03083, EC 4.2.3.4). Catalysed by 3-dehydroquinate synthase: C8233_13200.
Step 3: 3-Dehydroquinate <=> 3-Dehydroshikimate. 3-Dehydroquinate <=> 3-Dehydroshikimate + H2O (R03084, EC 4.2.1.10). Catalysed by 3-dehydroquinate dehydratase II: aroQ (C8233_07030).
Step 4: 3-Dehydroshikimate <=> Shikimate. Shikimate + NADP+ <=> 3-Dehydroshikimate + NADPH + H+ (R02413, EC 1.1.1.25). Catalysed by shikimate dehydrogenase: C8233_13970.
Step 5: Shikimate <=> Shikimate 3-phosphate. ATP + Shikimate <=> ADP + Shikimate 3-phosphate (R02412, EC 2.7.1.71). Catalysed by shikimate kinase: C8233_13195.
Step 6: Shikimate 3-phosphate <=> 5-O-(1-Carboxyvinyl)-3-phosphoshikimate. Phosphoenolpyruvate + Shikimate 3-phosphate <=> Orthophosphate + 5-O-(1-Carboxyvinyl)-3-phosphoshikimate (R03460, EC 2.5.1.19). Catalysed by cyclohexadieny/prephenate dehydrogenase / 3-phosphoshikimate 1-carboxyvinyltransferase: C8233_15235.
Step 7: 5-O-(1-Carboxyvinyl)-3-phosphoshikimate <=> Chorismate. 5-O-(1-Carboxyvinyl)-3-phosphoshikimate <=> Chorismate + Orthophosphate (R01714, EC 4.2.3.5). Catalysed by chorismate synthase: C8233_06055.

Reaction sequence 7
Step 1: Chorismate <=> Anthranilate. Chorismate + Ammonia <=> Anthranilate + Pyruvate + H2O (R00985, EC 4.1.3.27). Catalysed by anthranilate synthase component I: C8233_08005; anthranilate synthase component II: C8233_08000. Alternatively: Chorismate + L-Glutamine <=> Anthranilate + Pyruvate + L-Glutamate (R00986, EC 4.1.3.27). Catalysed by anthranilate synthase component I: C8233_08005; anthranilate synthase component II: C8233_08000.
Step 2: Anthranilate <=> N-(5-Phospho-D-ribosyl)anthranilate. N-(5-Phospho-D-ribosyl)anthranilate + Diphosphate <=> Anthranilate + 5-Phospho-alpha-D-ribose 1-diphosphate (R01073, EC 2.4.2.18). Catalysed by anthranilate phosphoribosyltransferase: trpD (C8233_07995).
Step 3: N-(5-Phospho-D-ribosyl)anthranilate <=> 1-(2-Carboxyphenylamino)-1-deoxy-D-ribulose 5-phosphate (R03509, EC 5.3.1.24). Catalysed by phosphoribosylanthranilate isomerase: C8233_06000.
Step 4: 1-(2-Carboxyphenylamino)-1-deoxy-D-ribulose 5-phosphate <=> Indoleglycerol phosphate. 1-(2-Carboxyphenylamino)-1-deoxy-D-ribulose 5-phosphate <=> Indoleglycerol phosphate + CO2 + H2O (R03508, EC 4.1.1.48). Catalysed by indole-3-glycerol phosphate synthase: C8233_07990.
Step 5: Indoleglycerol phosphate <=> L-Tryptophan. L-Serine + Indoleglycerol phosphate <=> L-Tryptophan + D-Glyceraldehyde 3-phosphate + H2O (R02722, EC 4.2.1.20). Catalysed by tryptophan synthase alpha chain: C8233_05930; tryptophan synthase beta chain: trpB (C8233_05935).

Reaction sequence 8
Step 1: L-Aspartate <=> 4-Phospho-L-aspartate. ATP + L-Aspartate <=> ADP + 4-Phospho-L-aspartate (R00480, EC 2.7.2.4). Catalysed by aspartate kinase: C8233_13260.
Step 2: 4-Phospho-L-aspartate <=> L-Aspartate 4-semialdehyde. L-Aspartate 4-semialdehyde + Orthophosphate + NADP+ <=> 4-Phospho-L-aspartate + NADPH + H+ (R02291, EC 1.2.1.11). Catalysed by aspartate-semialdehyde dehydrogenase: asd (C8233_06015).
Step 3: L-Aspartate 4-semialdehyde <=> L-Homoserine. L-Homoserine + NAD+ <=> L-Aspartate 4-semialdehyde + NADH + H+ (R01773, EC 1.1.1.3). Catalysed by homoserine dehydrogenase: C8233_12630. Alternatively: L-Homoserine + NADP+ <=> L-Aspartate 4-semialdehyde + NADPH + H+ (R01775, EC 1.1.1.3). Catalysed by homoserine dehydrogenase: C8233_12630.
Step 4: L-Homoserine <=> O-Phospho-L-homoserine. ATP + L-Homoserine <=> ADP + O-Phospho-L-homoserine (R01771, EC 2.7.1.39). Catalysed by homoserine kinase type II: C8233_10065.
Step 5: O-Phospho-L-homoserine <=> L-Threonine. O-Phospho-L-homoserine + H2O <=> L-Threonine + Orthophosphate (R01466, EC 4.2.3.1). Catalysed by threonine synthase: C8233_12635.

Reaction sequence 9
Step 1: L-Valine <=> 3-Methyl-2-oxobutanoic acid. Reaction R01214 (C8233_09760), as in step 5 of reaction sequence 1.
Step 2: 3-Methyl-2-oxobutanoic acid <=> 2-Dehydropantoate. 5,10-Methylenetetrahydrofolate + 3-Methyl-2-oxobutanoic acid + H2O <=> Tetrahydrofolate + 2-Dehydropantoate (R01226, EC 2.1.2.11). Catalysed by 3-methyl-2-oxobutanoate hydroxymethyltransferase: panB (C8233_10345).
Step 3: 2-Dehydropantoate <=> (R)-Pantoate. (R)-Pantoate + NADP+ <=> 2-Dehydropantoate + NADPH + H+ (R02472, EC 1.1.1.169). Catalysed by 2-dehydropantoate 2-reductase: C8233_07310.
Step 4: New starting compound: L-Aspartate <=> beta-Alanine. L-Aspartate <=> beta-Alanine + CO2 (R00489, EC 4.1.1.11). Catalysed by aspartate 1-decarboxylase: C8233_10355.
Step 5: (R)-Pantoate + beta-Alanine <=> Pantothenate. ATP + (R)-Pantoate + beta-Alanine <=> AMP + Diphosphate + Pantothenate (R02473, EC 6.3.2.1). Catalysed by pantoate--beta-alanine ligase: C8233_10350.

Reaction sequence 10
Step 1: 3-Methyl-2-oxobutanoic acid + Acetyl-CoA <=> alpha-Isopropylmalate. alpha-Isopropylmalate + CoA <=> Acetyl-CoA + 3-Methyl-2-oxobutanoic acid + H2O (R01213, EC 2.3.3.13). Catalysed by 2-isopropylmalate synthase: C8233_16435.
Step 2: alpha-Isopropylmalate <=> (2R,3S)-3-Isopropylmalate. alpha-Isopropylmalate <=> 2-Isopropylmaleate + H2O (R03968, EC 4.2.1.33). Catalysed by 3-isopropylmalate/(R)-2-methylmalate dehydratase large subunit: leuC (C8233_06030); 3-isopropylmalate/(R)-2-methylmalate dehydratase small subunit: leuD (C8233_06025). Then: (2R,3S)-3-Isopropylmalate <=> 2-Isopropylmaleate + H2O (R04001, EC 4.2.1.33). Catalysed by 3-isopropylmalate/(R)-2-methylmalate dehydratase large subunit: leuC; 3-isopropylmalate/(R)-2-methylmalate dehydratase small subunit: leuD.
Step 3: (2R,3S)-3-Isopropylmalate => 4-Methyl-2-oxopentanoate. (2R,3S)-3-Isopropylmalate + NAD+ <=> (2S)-2-Isopropyl-3-oxosuccinate + NADH + H+ (R04426, EC 1.1.1.85). Catalysed by 3-isopropylmalate dehydrogenase: leuB (C8233_06020). Then: 4-Methyl-2-oxopentanoate + CO2 <=> (2S)-2-Isopropyl-3-oxosuccinate (R01652). Non-enzymatic.

Reaction sequence 11
Step 1: L-Serine <=> O-Acetyl-L-serine. L-Serine + Acetyl-CoA <=> O-Acetyl-L-serine + CoA (R00586, EC 2.3.1.30). Catalysed by serine O-acetyltransferase: cysE (C8233_14070).
Step 2: O-Acetyl-L-serine + Hydrogen sulfide <=> L-Cysteine. O-Acetyl-L-serine + Hydrogen sulfide <=> L-Cysteine + Acetate (R00897, EC 2.5.1.47). Catalysed by cysteine synthase: cysK (C8233_08400).

Reaction sequence 12 (genes listed for only part of it)
Step 1: L-Aspartate <=> 4-Phospho-L-aspartate. Reaction R00480 (C8233_13260), as in step 1 of reaction sequence 8.
Step 2: 4-Phospho-L-aspartate <=> L-Aspartate 4-semialdehyde. Reaction R02291 (asd), as in step 2 of reaction sequence 8.
Step 3: L-Aspartate 4-semialdehyde <=> (2S,4S)-4-Hydroxy-2,3,4,5-tetrahydrodipicolinate. L-Aspartate 4-semialdehyde + Pyruvate <=> (2S,4S)-4-Hydroxy-2,3,4,5-tetrahydrodipicolinate + H2O (R10147, EC 4.3.3.7). Catalysed by 4-hydroxy-tetrahydrodipicolinate synthase: C8233_13725.
Step 4: (2S,4S)-4-Hydroxy-2,3,4,5-tetrahydrodipicolinate <=> 2,3,4,5-Tetrahydrodipicolinate. 2,3,4,5-Tetrahydrodipicolinate + NAD+ + H2O <=> (2S,4S)-4-Hydroxy-2,3,4,5-tetrahydrodipicolinate + NADH + H+ (R04198, EC 1.17.1.8). Catalysed by 4-hydroxy-tetrahydrodipicolinate reductase: C8233_10465. Alternatively: 2,3,4,5-Tetrahydrodipicolinate + NADP+ + H2O <=> (2S,4S)-4-Hydroxy-2,3,4,5-tetrahydrodipicolinate + NADPH + H+ (R04199, EC 1.17.1.8). Catalysed by 4-hydroxy-tetrahydrodipicolinate reductase: C8233_10465.
Step 5: 2,3,4,5-Tetrahydrodipicolinate <=> LL-2,6-Diaminoheptanedioate. Reaction R07613. No gene is listed for this step.
Step 6: LL-2,6-Diaminoheptanedioate <=> meso-2,6-Diaminoheptanedioate (R02735, EC 5.1.1.7). Catalysed by diaminopimelate epimerase: C8233_10590.
Step 7: meso-2,6-Diaminoheptanedioate <=> L-Lysine. meso-2,6-Diaminoheptanedioate <=> L-Lysine + CO2 (R00451, EC 4.1.1.20). Catalysed by diaminopimelate decarboxylase: lysA (C8233_10585).

Reaction sequence 13 (genes listed for only part of it)
Step 1: D-Glyceraldehyde 3-phosphate + Pyruvate <=> 1-Deoxy-D-xylulose 5-phosphate. Pyruvate + D-Glyceraldehyde 3-phosphate <=> 1-Deoxy-D-xylulose 5-phosphate + CO2 (R05636, EC 2.2.1.7). Catalysed by 1-deoxy-D-xylulose-5-phosphate synthase: C8233_10890.
Step 2: 1-Deoxy-D-xylulose 5-phosphate <=> 2-C-Methyl-D-erythritol 4-phosphate. 2-C-Methyl-D-erythritol 4-phosphate + NADP+ <=> 1-Deoxy-D-xylulose 5-phosphate + NADPH + H+ (R05688, EC 1.1.1.267). Catalysed by 1-deoxy-D-xylulose-5-phosphate reductoisomerase: C8233_12955.
Step 3: 2-C-Methyl-D-erythritol 4-phosphate <=> 4-(Cytidine 5'-diphospho)-2-C-methyl-D-erythritol. 2-C-Methyl-D-erythritol 4-phosphate + CTP <=> 4-(Cytidine 5'-diphospho)-2-C-methyl-D-erythritol + Diphosphate (R05633, EC 2.7.7.60). Catalysed by 2-C-methyl-D-erythritol 4-phosphate cytidylyltransferase: C8233_15520.
Step 4: 4-(Cytidine 5'-diphospho)-2-C-methyl-D-erythritol <=> 2-Phospho-4-(cytidine 5'-diphospho)-2-C-methyl-D-erythritol. Reaction R05634. No gene is listed for this step.
Step 5: 2-Phospho-4-(cytidine 5'-diphospho)-2-C-methyl-D-erythritol <=> 2-C-Methyl-D-erythritol 2,4-cyclodiphosphate. 2-Phospho-4-(cytidine 5'-diphospho)-2-C-methyl-D-erythritol <=> 2-C-Methyl-D-erythritol 2,4-cyclodiphosphate + CMP (R05637, EC 4.6.1.12). Catalysed by 2-C-methyl-D-erythritol 2,4-cyclodiphosphate synthase: C8233_15525.
Step 6: 2-C-Methyl-D-erythritol 2,4-cyclodiphosphate <=> 1-Hydroxy-2-methyl-2-butenyl 4-diphosphate. 2-C-Methyl-D-erythritol 2,4-cyclodiphosphate + 2 Reduced ferredoxin <=> 1-Hydroxy-2-methyl-2-butenyl 4-diphosphate + H2O + 2 Oxidized ferredoxin (R08689, EC 1.17.7.1). Catalysed by (E)-4-hydroxy-3-methylbut-2-enyl-diphosphate synthase: C8233_14030. Alternatively: 1-Hydroxy-2-methyl-2-butenyl 4-diphosphate + H2O + Oxidized flavodoxin <=> 2-C-Methyl-D-erythritol 2,4-cyclodiphosphate + Reduced flavodoxin (R10859, EC 1.17.7.3). Catalysed by (E)-4-hydroxy-3-methylbut-2-enyl-diphosphate synthase: C8233_14030.
Step 7: 1-Hydroxy-2-methyl-2-butenyl 4-diphosphate <=> Isopentenyl diphosphate. 1-Hydroxy-2-methyl-2-butenyl 4-diphosphate + 2 Reduced ferredoxin + 2 H+ <=> Isopentenyl diphosphate + 2 Oxidized ferredoxin + H2O (R05884, EC 1.17.7.4). Catalysed by 4-hydroxy-3-methylbut-2-en-1-yl diphosphate reductase: C8233_12245.
Step 8: Isopentenyl diphosphate <=> Dimethylallyl diphosphate. Reaction R01123. No gene is listed for this step.

Reaction sequence 14 (genes listed for only part of it)
Step 1: Acetyl-CoA + Oxaloacetate <=> Citrate. Citrate + CoA <=> Acetyl-CoA + H2O + Oxaloacetate (R00351, EC 2.3.3.1, 2.3.3.5). Catalysed by citrate synthase: gltA (C8233_08570); 2-methylcitrate synthase: C8233_08265.
Step 2: Citrate <=> cis-Aconitate. Citrate <=> cis-Aconitate + H2O (R01325, EC 4.2.1.3). Catalysed by aconitate hydratase: acnA (C8233_12860); aconitate hydratase 2 / 2-methylisocitrate dehydratase: acnB (C8233_16190).
Step 3: cis-Aconitate <=> Isocitrate. Isocitrate <=> cis-Aconitate + H2O (R01900, EC 4.2.1.3). Catalysed by aconitate hydratase: acnA; aconitate hydratase 2 / 2-methylisocitrate dehydratase: acnB.
Step 4: Isocitrate <=> Glyoxylate. Isocitrate <=> Succinate + Glyoxylate (R00479, EC 4.1.3.1). Catalysed by isocitrate/methylisocitrate lyase: C8233_14950.
Step 5: Acetyl-CoA + Glyoxylate <=> (S)-Malate. (S)-Malate + CoA <=> Acetyl-CoA + H2O + Glyoxylate (R00472, EC 2.3.3.9). Catalysed by malate synthase: C8233_10755.
Step 6: (S)-Malate <=> Oxaloacetate. Reaction R00342. No gene is listed for this step.

Reaction sequence 15 (genes listed for only part of it)
Step 1: Ammonia <=> L-Glutamine. ATP + L-Glutamate + Ammonia <=> ADP + Orthophosphate + L-Glutamine (R00253, EC 6.3.1.2). Catalysed by glutamine synthetase: glnT (C8233_03690), C8233_07760, C8233_07775, glnA (C8233_11610).
Step 2: L-Glutamine <=> Carbamoyl phosphate. 2 ATP + L-Glutamine + HCO3- + H2O <=> 2 ADP + Orthophosphate + L-Glutamate + Carbamoyl phosphate (R00575, EC 6.3.5.5). Catalysed by carbamoyl-phosphate synthase large subunit: carB (C8233_10455); carbamoyl-phosphate synthase small subunit: C8233_10460.
Step 3: Carbamoyl phosphate <=> L-Citrulline. Carbamoyl phosphate + L-Ornithine <=> Orthophosphate + L-Citrulline (R01398, EC 2.1.3.3). Catalysed by ornithine carbamoyltransferase: argF (C8233_15865).
Step 4: L-Citrulline <=> N-(L-Arginino)succinate. ATP + L-Citrulline + L-Aspartate <=> AMP + Diphosphate + N-(L-Arginino)succinate (R01954, EC 6.3.4.5). Catalysed by argininosuccinate synthase: C8233_15880.
Step 5: N-(L-Arginino)succinate <=> L-Arginine. N-(L-Arginino)succinate <=> Fumarate + L-Arginine (R01086, EC 4.3.2.1). Catalysed by argininosuccinate lyase: argH (C8233_10575).
Step 6: L-Arginine <=> CO2 + Ammonia. Reaction R13308. No gene is listed for this step.

Reaction sequence 16
Step 1: Dimethylallyl diphosphate + Isopentenyl diphosphate <=> Geranyl diphosphate. Dimethylallyl diphosphate + Isopentenyl diphosphate <=> Diphosphate + Geranyl diphosphate (R01658, EC 2.5.1.1). Catalysed by geranylgeranyl diphosphate synthase, type II: C8233_10895.
Step 2: Geranyl diphosphate + Isopentenyl diphosphate <=> trans,trans-Farnesyl diphosphate. Geranyl diphosphate + Isopentenyl diphosphate <=> Diphosphate + trans,trans-Farnesyl diphosphate (R02003, EC 2.5.1.10). Catalysed by geranylgeranyl diphosphate synthase, type II: C8233_10895.
Step 3: trans,trans-Farnesyl diphosphate + Isopentenyl diphosphate <=> Geranylgeranyl diphosphate. trans,trans-Farnesyl diphosphate + Isopentenyl diphosphate <=> Diphosphate + Geranylgeranyl diphosphate (R02061, EC 2.5.1.29). Catalysed by geranylgeranyl diphosphate synthase, type II: C8233_10895.

Reaction sequence 17 (genes listed for only part of it)
Step 1: D-Glucose 1-phosphate <=> dTDP-glucose. dTTP + D-Glucose 1-phosphate <=> Diphosphate + dTDP-glucose (R02328, EC 2.7.7.24). Catalysed by glucose-1-phosphate thymidylyltransferase: rfbA (C8233_00175).
Step 2: dTDP-glucose <=> dTDP-4-oxo-6-deoxy-D-glucose. dTDP-glucose <=> dTDP-4-oxo-6-deoxy-D-glucose + H2O (R06513, EC 4.2.1.46). Catalysed by dTDP-glucose 4,6-dehydratase: rfbB (C8233_00170).
Step 3: dTDP-4-oxo-6-deoxy-D-glucose <=> dTDP-4-dehydro-beta-L-rhamnose. Reaction R06514. No gene is listed for this step.
Step 4: dTDP-4-dehydro-beta-L-rhamnose <=> dTDP-L-rhamnose. dTDP-L-rhamnose + NADP+ <=> dTDP-4-dehydro-beta-L-rhamnose + NADPH + H+ (R02777, EC 1.1.1.133). Catalysed by dTDP-4-dehydrorhamnose reductase: C8233_12080.

Reaction sequence 18 (genes listed for only part of it)
Step 1: Chorismate <=> Prephenate (R01715, EC 5.4.99.5). Catalysed by chorismate mutase / prephenate dehydratase: C8233_06875, C8233_15230.
Step 2: Prephenate <=> L-Arogenate. Reaction R01731. No gene is listed for this step.
Step 3: L-Arogenate <=> L-Tyrosine. L-Arogenate + NAD+ <=> L-Tyrosine + CO2 + NADH + H+ (R00732, EC 1.3.1.43). Catalysed by cyclohexadieny/prephenate dehydrogenase / 3-phosphoshikimate 1-carboxyvinyltransferase: C8233_15235.

Further reactions
  3-Oxo-OPC8-CoA <=> OPC6-CoA. OPC6-CoA + Acetyl-CoA <=> CoA + 3-Oxo-OPC8-CoA (R07891, EC 2.3.1.16). Catalysed by acetyl-CoA acyltransferase: C8233_08120.
  3-Oxo-OPC6-CoA <=> OPC4-CoA. OPC4-CoA + Acetyl-CoA <=> CoA + 3-Oxo-OPC6-CoA (R07895, EC 2.3.1.16). Catalysed by acetyl-CoA acyltransferase: C8233_08120.
  3-Oxo-OPC4-CoA <=> (+)-7-Isojasmonic acid CoA. (+)-7-Isojasmonic acid CoA + Acetyl-CoA <=> CoA + 3-Oxo-OPC4-CoA (R07899, EC 2.3.1.16). Catalysed by acetyl-CoA acyltransferase: C8233_08120.
  Acetyl-CoA <=> Acetoacetyl-CoA. 2 Acetyl-CoA <=> CoA + Acetoacetyl-CoA (R00238, EC 2.3.1.16, 2.3.1.9). Catalysed by acetyl-CoA C-acetyltransferase: C8233_08335, C8233_10360; acetyl-CoA acyltransferase: C8233_08120.
  trans-Anhydromevalonate 5-phosphate <=> Isopentenyl phosphate. trans-Anhydromevalonate 5-phosphate <=> Isopentenyl phosphate + CO2 (R12895, EC 4.1.1.126). Catalysed by flavin prenyltransferase: C8233_06990.
  2-Phosphoglycolate <=> Glycolate. 2-Phosphoglycolate + H2O <=> Glycolate + Orthophosphate (R01334, EC 3.1.3.18). Catalysed by phosphoglycolate phosphatase: C8233_03965, C8233_06660, C8233_08010.
  Glycolate + Oxygen <=> Glyoxylate + Hydrogen peroxide (R00475, EC 1.1.3.15). Catalysed by glycolate dehydrogenase FAD-linked subunit: C8233_05310; glycolate dehydrogenase FAD-binding subunit: C8233_05315; glycolate dehydrogenase iron-sulfur subunit: C8233_05320.
  Hydrogen peroxide <=> Oxygen. 2 Hydrogen peroxide <=> Oxygen + 2 H2O (R00009, EC 1.11.1.6). Catalysed by catalase: C8233_00275, C8233_08425, C8233_08430.
  Glycine <=> L-Serine. 5,10-Methylenetetrahydrofolate + Glycine + H2O <=> Tetrahydrofolate + L-Serine (R00945, EC 2.1.2.1). Catalysed by glycine hydroxymethyltransferase: glyA (C8233_08865), glyA (C8233_15645).
  Hydroxypyruvate <=> D-Glycerate. D-Glycerate + NAD+ <=> Hydroxypyruvate + NADH + H+ (R01388, EC 1.1.1.29, 1.1.1.81). Catalysed by glycerate dehydrogenase: C8233_02490; glyoxylate/hydroxypyruvate reductase: C8233_03420, C8233_14540.
  Hydroxypyruvate <=> D-Glycerate. D-Glycerate + NADP+ <=> Hydroxypyruvate + NADPH + H+ (R01392, EC 1.1.1.79, 1.1.1.81). Catalysed by glyoxylate/hydroxypyruvate reductase: C8233_03420, C8233_14540.
  Glycine <=> Ammonia. Glycine + Tetrahydrofolate + NAD+ <=> 5,10-Methylenetetrahydrofolate + Ammonia + CO2 + NADH + H+ (R01221, EC 1.4.1.27). Catalysed by glycine cleavage system P protein (glycine dehydrogenase): gcvP (C8233_05205); dihydrolipoyl dehydrogenase: C8233_05285, lpdA (C8233_08535); glycine cleavage system T protein (aminomethyltransferase): C8233_03695, C8233_03980, gcvT (C8233_05190); glycine cleavage system H protein: gcvH (C8233_05200).
  Demethylmenaquinol <=> Menaquinol. Demethylmenaquinol + S-Adenosyl-L-methionine <=> Menaquinol + S-Adenosyl-L-homocysteine (R09736, EC 2.1.1.163). Catalysed by demethylmenaquinone methyltransferase / 2-methoxy-6-polyprenyl-1,4-benzoquinol methylase: C8233_13115.
  D-Mannose 6-phosphate <=> D-Mannose 1-phosphate (R01818, EC 5.4.2.8). Catalysed by phosphomannomutase / phosphoglucomutase: C8233_12790.
  Uroporphyrinogen III <=> Precorrin 2. 2 S-Adenosyl-L-methionine + Uroporphyrinogen III <=> 2 S-Adenosyl-L-homocysteine + Precorrin 2 (R03194, EC 2.1.1.107). Catalysed by uroporphyrin-III C-methyltransferase: cobA (C8233_07170), cobA (C8233_13600); uroporphyrin-III C-methyltransferase: C8233_10560.
  Anthraniloyl-CoA <=> 2-Methylquinolin-4-ol. Anthraniloyl-CoA + 2 Malonyl-CoA <=> 2-Methylquinolin-4-ol + 3 CO2 + 3 CoA (R12049, EC 2.3.1.-). Catalysed by acyl carrier protein: C8233_06620, C8233_15175, C8233_15180.
  Indoleglycerol phosphate <=> Indole. Indoleglycerol phosphate <=> Indole + D-Glyceraldehyde 3-phosphate (R02340, EC 4.2.1.20). Catalysed by tryptophan synthase alpha chain: C8233_05930; tryptophan synthase beta chain: trpB.
  L-Methionine <=> S-Adenosyl-L-methionine. Orthophosphate + Diphosphate + S-Adenosyl-L-methionine <=> ATP + L-Methionine + H2O (R00177, EC 2.5.1.6). Catalysed by S-adenosylmethionine synthetase: C8233_11680.
  Prephenate <=> Phenylpyruvate. Prephenate <=> Phenylpyruvate + H2O + CO2 (R01373, EC 4.2.1.51, 4.2.1.91). Catalysed by cyclohexadienyl dehydratase: C8233_06070; chorismate mutase / prephenate dehydratase: C8233_06875, C8233_15230.
  Phenylpyruvate <=> L-Phenylalanine. L-Phenylalanine + 2-Oxoglutarate <=> Phenylpyruvate + L-Glutamate (R00694, EC 2.6.1.1, 2.6.1.9). Catalysed by aspartate aminotransferase: C8233_16360; histidinol-phosphate aminotransferase: C8233_04040, C8233_10220, C8233_10770.
  L-Arogenate <=> L-Phenylalanine. L-Arogenate <=> L-Phenylalanine + H2O + CO2 (R00691, EC 4.2.1.51, 4.2.1.91). Catalysed by cyclohexadienyl dehydratase: C8233_06070; chorismate mutase / prephenate dehydratase: C8233_06875, C8233_15230.
  L-Lysine <=> Cadaverine. L-Lysine <=> Cadaverine + CO2 (R00462, EC 4.1.1.18). Catalysed by lysine decarboxylase: C8233_08805.
  Cadaverine => N-Hydroxycadaverine. Cadaverine + FADH2 + Oxygen <=> N-Hydroxycadaverine + FAD + H2O (R13598, EC 1.14.13.-). Catalysed by putrescine/cadaverine/1,3-diaminopropane N-hydroxylase: C8233_08810.
  L-Glutamate + L-Cysteine => gamma-L-Glutamyl-L-cysteine. ATP + L-Glutamate + L-Cysteine <=> ADP + Orthophosphate + gamma-L-Glutamyl-L-cysteine (R00894, EC 6.3.2.2). Catalysed by glutamate---cysteine ligase: C8233_15290.
  trans,trans-Farnesyl diphosphate <=> di-trans,poly-cis-Undecaprenyl diphosphate. trans,trans-Farnesyl diphosphate + 8 Isopentenyl diphosphate <=> di-trans,poly-cis-Undecaprenyl diphosphate + 8 Diphosphate (R06447, EC 2.5.1.31). Catalysed by undecaprenyl diphosphate synthase: uppS (C8233_12945).
  trans,trans-Farnesyl diphosphate <=> all-trans-Octaprenyl diphosphate. trans,trans-Farnesyl diphosphate + 5 Isopentenyl diphosphate <=> all-trans-Octaprenyl diphosphate + 5 Diphosphate (R09248, EC 2.5.1.90). Catalysed by octaprenyl-diphosphate synthase: C8233_12190.
  Acyl-carrier protein + Malonyl-CoA <=> Malonyl-[acyl-carrier protein]. Malonyl-CoA + Acyl-carrier protein <=> CoA + Malonyl-[acyl-carrier protein] (R01626, EC 2.3.1.39). Catalysed by [acyl-carrier-protein] S-malonyltransferase: fabD (C8233_06630).
  Acetyl-CoA <=> Malonyl-CoA. ATP + Acetyl-CoA + HCO3- <=> ADP + Orthophosphate + Malonyl-CoA (R00742, EC 6.4.1.2). Catalysed by acetyl-CoA carboxylase, biotin carboxylase subunit: accC (C8233_07040); acetyl-CoA carboxylase carboxyl transferase subunit alpha: C8233_13005; acetyl-CoA carboxylase carboxyl transferase subunit beta: C8233_05995; acetyl-CoA carboxylase biotin carboxyl carrier protein: C8233_07035.
  Acetaldehyde <=> Acetate. Acetaldehyde + NAD+ + H2O <=> Acetate + NADH + H+ (R00710, EC 1.2.1.3). Catalysed by aldehyde dehydrogenase (NAD+): C8233_00470, C8233_04465.
  Acetate <=> Acetyl-CoA. ATP + Acetate + CoA <=> AMP + Diphosphate + Acetyl-CoA (R00235, EC 6.2.1.1). Catalysed by acetyl-CoA synthetase: C8233_08325, acs (C8233_13850).
  Propanoyl-CoA + Acetyl-CoA <=> 2-Methylacetoacetyl-CoA. Propanoyl-CoA + Acetyl-CoA <=> CoA + 2-Methylacetoacetyl-CoA (R00927, EC 2.3.1.16). Catalysed by acetyl-CoA acyltransferase: C8233_08120.
  cis-beta-D-Glucosyl-2-hydroxycinnamate <=> cis-2-Hydroxycinnamate. cis-beta-D-Glucosyl-2-hydroxycinnamate + H2O <=> cis-2-Hydroxycinnamate + D-Glucose (R04998, EC 3.2.1.21). Catalysed by beta-glucosidase: C8233_01610.
  Acetaldehyde <=> Acetate. Acetaldehyde + NADP+ + H2O <=> Acetate + NADPH + H+ (R00711, EC 1.2.1.-). Catalysed by aldehyde dehydrogenase: C8233_08675.
  Malonyl-CoA <=> Dodecanoyl-[acyl-carrier protein]. Malonyl-CoA + Acetyl-CoA <=> Dodecanoyl-[acyl-carrier protein] (R11671). Catalysed by 3-oxoacyl-[acyl-carrier protein] reductase: C8233_00400, C8233_00685, fabG (C8233_06625), C8233_06880, C8233_15110, C8233_15275; enoyl-[acyl-carrier protein] reductase I: C8233_00775; [acyl-carrier-protein] S-malonyltransferase: fabD.
  L-Aspartate <=> Oxaloacetate. L-Aspartate + 2-Oxoglutarate <=> Oxaloacetate + L-Glutamate (R00355, EC 2.6.1.1). Catalysed by aspartate aminotransferase: C8233_16360.

This pathway is Biosynthesis of secondary metabolites - Halomonas sp. SF2003.
KEGG pathway haf01110
Class: Pathway map
